One subsystem of Path2Models BMID000000142338, a genome-scale metabolic model of Escherichia coli (strain B / BL21-DE3): 1 reaction and 2 genes.
The model assigns no subsystems; reactions are grouped by the KEGG pathway of their KEGG reaction, so a group may be only a fragment of its pathway. Arrows are two-way because the pipeline did not curate directions.

reaction | equation | compartment | EC | gene rule | PMID
Acetyl-CoA:acetyl-CoA C-acetyltransferase | CoA + acetoacetyl-CoA(4-) ⇌ 2 acetyl-CoA(4-) | intracellular | 2.3.1.16, 2.3.1.9 | ECD_02151 or ECD_02692 | -

Genes: ECD_02151, ECD_02692

Subsystem: Synthesis and degradation of ketone bodies